AGORA2 Streptococcus mutans TCI 116: Pyrimidine catabolism
Organism: Streptococcus mutans TCI 116
14 reactions and 15 genes.

1. dCMP deaminase irreversible (DCMPDAi)
   dCMP + H2O + H+ => dUMP + Ammonium  (cytosol)
   Genes: K5W_RS0108310

2. 5-Nucleotidase (dUMP) (NTD1), EC 3.1.3.5, 3.1.3.89
   dUMP + H2O => Deoxyuridine + phosphate  (cytosol)
   Genes: K5W_RS0105480 or WP_032537016.1
   Rhea 29358; KEGG R02102; MetaNetX MNXR102028

3. dCTP aminohydrolase (dUMP-forming) (DCTPAH)
   dCTP + 2 H2O => dUMP + Ammonium + Diphosphate  (cytosol)
   Genes: K5W_RS0105055 or WP_002262221.1
   MetaNetX MNXR93919

4. DUTP Diphosphatase (DUTPDP), EC 3.6.1.-, 3.6.1.23, 3.6.1.9
   dUTP + H2O => dUMP + H+ + Diphosphate  (cytosol)
   Genes: (I6L88_RS07410 [WP_002265011.1] or K5W_RS0101375) or (WP_002262750.1 or K5W_RS0101015)
   Rhea 10251; KEGG R02100; MetaNetX MNXR97822

5. 5-Nucleotidase (UMP) (NTD2), EC 3.1.3.5
   H2O + UMP => phosphate + Uridine  (cytosol)
   Genes: WP_032537016.1 or K5W_RS0105480
   Rhea 29362; KEGG R00963; MetaNetX MNXR102032

6. Pyrimidine-Nucleoside Phosphorylase (Uracil) (PYNP2r), EC 2.4.2.2, 2.4.2.3
   phosphate + Uridine <=> alpha-D-Ribose 1-phosphate + uracil  (cytosol)
   Genes: (WP_002262219.1 or K5W_RS0105065) or K5W_RS0109570
   Rhea 24391; KEGG R01876; MetaNetX MNXR103377

7. pyrimidine nucleoside phosphorylase cytosine (PYNP1r), EC 2.4.2.2
   cytosine + alpha-D-Ribose 1-phosphate <=> Cytidine + phosphate  (cytosol)
   Genes: WP_002262219.1 or K5W_RS0105065
   MetaNetX MNXR4547

8. Cytidine Deaminase (CYTD), EC 3.5.4.5
   Cytidine + H2O + H+ => Ammonium + Uridine  (cytosol)
   Genes: (WP_002262221.1 or K5W_RS0105055) or K5W_RS0102540
   Rhea 16072; KEGG R01878; MetaNetX MNXR97039

9. 5-Nucleotidase (dCMP) (NTD3), EC 3.1.3.5, 3.1.3.89
   dCMP + H2O => Deoxycytidine + phosphate  (cytosol)
   Genes: K5W_RS0105480 or WP_032537016.1
   Rhea 29366; KEGG R01664; MetaNetX MNXR102033

10. Deoxycytidine Deaminase (DCYTD), EC 3.5.4.5
   Deoxycytidine + H2O + H+ => Deoxyuridine + Ammonium  (cytosol)
   Genes: (WP_002262221.1 or K5W_RS0105055) or K5W_RS0102540
   Rhea 13436; KEGG R02485; MetaNetX MNXR97207

11. 5-Nucleotidase (CMP) (NTD4), EC 3.1.3.5, 3.1.3.91
   CMP + H2O => Cytidine + phosphate  (cytosol)
   Genes: K5W_RS0105480 or WP_032537016.1
   Rhea 29370; KEGG R00511; MetaNetX MNXR102034

12. 5-Nucleotidase (dTMP) (NTD5), EC 3.1.3.35, 3.1.3.5, 3.1.3.89
   dTMP + H2O => phosphate + Thymidine  (cytosol)
   Genes: WP_032537016.1 or K5W_RS0105480
   Rhea 11083; KEGG R01569; MetaNetX MNXR102035

13. 5, 6-Dihydrouracil:NAD+ Oxidoreductase (r0236), EC 1.3.1.1
   5,6-dihydrouracil + NAD+ => H+ + NADH + uracil  (cytosol)
   Genes: K5W_RS0103470 or WP_002261935.1
   MetaNetX MNXR5810

14. 5, 6-Dihydrothymine:NAD+ Oxidoreductase (r0330), EC 1.3.1.1
   H+ + NADH + Thymine => 5,6-dihydrothymine + NAD+  (cytosol)
   Genes: WP_002261935.1 or K5W_RS0103470
   KEGG R01414; MetaNetX MNXR105323

Genes: WP_002262221.1, K5W_RS0105055, K5W_RS0102540, K5W_RS0108310, I6L88_RS07410, K5W_RS0101375, WP_002262750.1, K5W_RS0101015, K5W_RS0105480, WP_032537016.1, WP_002262219.1, K5W_RS0105065, K5W_RS0109570, K5W_RS0103470, WP_002261935.1